One subsystem of AAA028N15Balanced (celawson87/reverseEcology), a genome-scale metabolic model of an organism or community that the file does not name: 4 reactions and 4 genes.

1. (R)-Pantoate:beta-alanine ligase (AMP-forming), EC 6.3.2.1
   ATP + beta-Alanine + Pantoate => PPi + AMP + PAN  (cytoplasm)
   Genes: kb|g.236167.CDS.71

2. ATP:pantothenate 4'-phosphotransferase, EC 2.7.1.33
   ATP + PAN <=> ADP + 4-phosphopantothenate  (cytoplasm)
   Genes: kb|g.236167.CDS.74

3. 5,10-Methylenetetrahydrofolate:3-methyl-2-oxobutanoate, EC 2.1.2.11
   H2O + 3-Methyl-2-oxobutanoate + 5-10-Methylenetetrahydrofolate <=> Tetrahydrofolate + 2-Dehydropantoate  (cytoplasm)
   Genes: kb|g.236167.CDS.731

4. ATP:pantetheine-4'-phosphate adenylyltransferase, EC 2.7.7.3
   ATP + Phosphopantetheine <=> PPi + Dephospho-CoA  (cytoplasm)
   Genes: kb|g.236167.CDS.314

Genes: kb|g.236167.CDS.71, kb|g.236167.CDS.74, kb|g.236167.CDS.731, kb|g.236167.CDS.314

Subsystem: Coenzyme A Biosynthesis